Path2Models BMID000000141410: Phenylalanine, tyrosine and tryptophan biosynthesis
Organism: Streptococcus mitis (strain B6)
24 reactions and 39 genes.
The model assigns no subsystems; reactions are grouped by the KEGG pathway of their KEGG reaction, so a group may be only a fragment of its pathway. Arrows are two-way because the pipeline did not curate directions.

- H2O + D-glyceraldehyde 3-phosphate + L-tryptophan zwitterion <=> L-serine + (1S,2R)-1-C-(indol-3-yl)glycerol 3-phosphate(2-) in the intracellular. L-serine hydro-lyase [adding 1-C-(indol-3-yl)glycerol 3-phosphate; L-tryptophan and glyceraldehyde-3-phosphate-forming] (EC 4.2.1.20), encoded by smi_0546 or smi_0547 or MetaCyc_GC91_580_MONOMER or MetaCyc_GC91_581_MONOMER.
- indole + D-glyceraldehyde 3-phosphate <=> (1S,2R)-1-C-(indol-3-yl)glycerol 3-phosphate(2-) in the intracellular. (1S,2R)-1-C-(indol-3-yl)glycerol 3-phosphate D-glyceraldehyde-3-phosphate-lyase (EC 4.1.2.8, 4.2.1.20), encoded by smi_0547.
- H(+) + 1-(2-carboxylatophenylamino)-1-deoxy-D-ribulose 5-phosphate(3-) <=> CO(2) + H2O + (1S,2R)-1-C-(indol-3-yl)glycerol 3-phosphate(2-) in the intracellular. 1-(2-Carboxyphenylamino)-1-deoxy-D-ribulose-5-phosphate carboxy-lyase(cyclizing) (EC 4.1.1.48), encoded by smi_0544 or MetaCyc_GC91_578_MONOMER.
- H(+) + prephenate <=> CO(2) + H2O + keto-phenylpyruvate in the intracellular. prephenate hydro-lyase (decarboxylating; phenylpyruvate-forming) (EC 1.3.1.12, 4.2.1.51, 4.2.1.91), encoded by smi_0765 or MetaCyc_GC91_1015_MONOMER or MetaCyc_GC91_1976_MONOMER.
- H(+) + L-arogenate(1-) <=> CO(2) + H2O + L-phenylalanine in the intracellular. L-arogenate hydro-lyase (decarboxylating; L-phenylalanine-forming) (EC 4.2.1.51, 4.2.1.91), encoded by smi_0765.
- prephenate + NAD(+) <=> NADH(2-) + CO(2) + 3-(4-hydroxyphenyl)pyruvate in the intracellular. Prephenate:NAD+ oxidoreductase(decarboxylating) (EC 1.3.1.12, 1.3.1.43, 1.3.1.52), encoded by smi_0759 or MetaCyc_GC91_732_MONOMER.
- CO(2) + 3-(4-hydroxyphenyl)pyruvate + NADPH <=> NADP(+) + prephenate in the intracellular. Prephenate:NADP+ oxidoreductase(decarboxylating) (EC 1.3.1.13, 1.3.1.43), encoded by smi_0759.
- H(+) + NADPH + 3-Dehydroshikimate <=> NADP(+) + shikimate in the intracellular. Shikimate:NADP+ 3-oxidoreductase (EC 1.1.1.25, 1.1.1.282), encoded by smi_0756 or MetaCyc_GC91_1593_MONOMER.
- H(+) + 3-phosphoshikimate + ADP <=> ATP + shikimate in the intracellular. ATP:shikimate 3-phosphotransferase (EC 2.7.1.71), encoded by smi_0764 or MetaCyc_GC91_474_MONOMER or MetaCyc_GC91_736_MONOMER.
- 3-Dehydroshikimate + pyrroloquinoline quinol(3-) <=> pyrroloquinoline quinone + shikimate in the intracellular. Shikimate:pyrroloquinoline-quinone 3-oxidoreductase (EC 1.1.5.8, 1.1.99.25), encoded by smi_0756.
- H(+) + NADH(2-) + 3-Dehydroshikimate <=> shikimate + NAD(+) in the intracellular. shikimate:NAD+ 3-oxidoreductase (EC 1.1.1.-, 1.1.1.25, 1.1.1.282), encoded by smi_0756.
- chorismate(2-) <=> prephenate in the intracellular. Chorismate pyruvatemutase (EC 5.4.99.5), encoded by smi_1268.
- 2-oxoglutarate + L-tyrosine zwitterion <=> 3-(4-hydroxyphenyl)pyruvate + L-glutamate in the intracellular. L-tyrosine:2-oxoglutarate aminotransferase (EC 2.6.1.1, 2.6.1.5, 2.6.1.57, 2.6.1.9), no gene assigned.
- H(+) + anthranilate + pyruvate + L-glutamate <=> chorismate(2-) + L-glutamine zwitterion in the intracellular. Chorismate pyruvate-lyase (amino-accepting) (EC 4.1.3.27), encoded by smi_0541 or smi_0542 or MetaCyc_GC91_575_MONOMER or MetaCyc_GC91_576_MONOMER.
- chorismate(2-) + phosphate <=> 5-O-(1-carboxylatovinyl)-3-phosphonatoshikimate in the intracellular. 5-O-(1-Carboxyvinyl)-3-phosphoshikimate phosphate-lyase (chorismate-forming) (EC 4.2.3.5), encoded by smi_0758 or MetaCyc_GC91_1591_MONOMER.
- 3-phosphoshikimate + phosphoenolpyruvate <=> 5-O-(1-carboxylatovinyl)-3-phosphonatoshikimate + phosphate in the intracellular. Phosphoenolpyruvate:3-phosphoshikimate 5-O-(1-carboxyvinyl)-transferase (EC 2.5.1.19), encoded by smi_0763 or MetaCyc_GC91_1589_MONOMER.
- H(+) + anthranilate + H2O + pyruvate <=> NH4(+) + chorismate(2-) in the intracellular. chorismate pyruvate-lyase (amino-accepting; anthranilate-forming) (EC 4.1.3.27), encoded by smi_0541 or smi_0542.
- 2-oxoglutarate + L-phenylalanine <=> keto-phenylpyruvate + L-glutamate in the intracellular. L-Phenylalanine:2-oxoglutarate aminotransferase (EC 2.6.1.1, 2.6.1.24, 2.6.1.42, 2.6.1.5, 2.6.1.57, 2.6.1.58, 2.6.1.60, 2.6.1.7, 2.6.1.9), encoded by MetaCyc_GC91_1599_MONOMER or MetaCyc_GC91_1600_MONOMER.
- H2O + L-tryptophan zwitterion <=> indole + L-serine in the intracellular. L-serine hydro-lyase (adding indole; L-tryptophan-forming) (EC 4.2.1.122, 4.2.1.20), encoded by smi_0546 or smi_0547 or MetaCyc_GC91_580_MONOMER.
- H2O + D-erythrose 4-phosphate(2-) + phosphoenolpyruvate <=> 7-phospho-2-dehydro-3-deoxy-D-arabino-heptonate + phosphate in the intracellular. Phosphoenolpyruvate:D-erythrose-4-phosphate C-(1-carboxyvinyl)transferase (phosphate hydrolysing, 2-carboxy-2-oxoethyl-forming) (EC 2.5.1.54, 4.1.2.15), encoded by smi_0590 or smi_0591 or MetaCyc_GC91_619_MONOMER or MetaCyc_GC91_620_MONOMER.
- (-)-3-dehydroquinate + phosphate <=> 7-phospho-2-dehydro-3-deoxy-D-arabino-heptonate in the intracellular. 2-Dehydro-3-deoxy-D-arabino-heptonate 7-phosphate phosphate-lyase (cyclyzing) (EC 4.2.3.4, 4.6.1.3), encoded by smi_0757 or MetaCyc_GC91_1590_MONOMER.
- anthranilate + 5-phosphoribosyl diphosphate <=> diphosphate(3-) + N-(5-phosphonato-beta-D-ribosyl)anthranilate in the intracellular. N-(5-Phospho-D-ribosyl)anthranilate:pyrophosphate phosphoribosyl-transferase (EC 2.4.2.18), encoded by smi_0543 or MetaCyc_GC91_576_MONOMER or MetaCyc_GC91_577_MONOMER.
- N-(5-phosphonato-beta-D-ribosyl)anthranilate <=> 1-(2-carboxylatophenylamino)-1-deoxy-D-ribulose 5-phosphate(3-) in the intracellular. N-(5-Phospho-beta-D-ribosyl)anthranilate ketol-isomerase (EC 5.3.1.24), encoded by smi_0545 or MetaCyc_GC91_579_MONOMER.
- H2O + 3-Dehydroshikimate <=> (-)-3-dehydroquinate in the intracellular. 3-Dehydroquinate hydro-lyase (EC 4.2.1.10), encoded by smi_0755 or MetaCyc_GC91_1592_MONOMER.

Genes: smi_0546, smi_0547, MetaCyc_GC91_580_MONOMER, MetaCyc_GC91_581_MONOMER, smi_0590, smi_0591, MetaCyc_GC91_619_MONOMER, MetaCyc_GC91_620_MONOMER, smi_0758, MetaCyc_GC91_1591_MONOMER, smi_0544, MetaCyc_GC91_578_MONOMER, smi_0545, MetaCyc_GC91_579_MONOMER, smi_0543, MetaCyc_GC91_576_MONOMER, MetaCyc_GC91_577_MONOMER, smi_0541, smi_0542, MetaCyc_GC91_575_MONOMER, smi_1268, smi_0765, MetaCyc_GC91_1015_MONOMER, MetaCyc_GC91_1976_MONOMER, smi_0759, MetaCyc_GC91_732_MONOMER, smi_0763, MetaCyc_GC91_1589_MONOMER, smi_0764, MetaCyc_GC91_474_MONOMER, MetaCyc_GC91_736_MONOMER, smi_0756, MetaCyc_GC91_1593_MONOMER, smi_0755, MetaCyc_GC91_1592_MONOMER, smi_0757, MetaCyc_GC91_1590_MONOMER, MetaCyc_GC91_1599_MONOMER, MetaCyc_GC91_1600_MONOMER